Sesquiterpenoid and triterpenoid biosynthesis in Ramlibacter tataouinensis (strain ATCC BAA-407 / DSM 14655 / LMG 21543 / TTB310)
Subsystem of Path2Models BMID000000141592, a genome-scale metabolic model of Ramlibacter tataouinensis (strain ATCC BAA-407 / DSM 14655 / LMG 21543 / TTB310). It holds 1 reaction.
The model assigns no subsystems; reactions are grouped by the KEGG pathway of their KEGG reaction, so a group may be only a fragment of its pathway. Arrows are two-way because the pipeline did not curate directions.

reaction | equation | compartment | EC | gene rule | PMID
2-trans,6-trans-farnesol:NADP+ 1-oxidoreductase | H(+) + (2E,6E)-farnesal + NADPH <-> (2E,6E)-farnesol + NADP(+) | intracellular | 1.1.1.216 | - | -